One subsystem of KBase model GCF_000196735.1, a genome-scale metabolic model of Bacillus amyloliquefaciens DSM 7 = ATCC 23350: 8 reactions and 8 genes.
The model file names no subsystems; reactions are grouped by the subsystem or pathway that their identifiers have in BiGG, VMH, KEGG or MetaCyc, so a group may be only a fragment of its pathway.

1. cellobiose glucohydrolase, EC 3.2.1.21
   H2O + CELB -> 2 beta-D-Glucose  (cytosol)
   Genes: BAMF_RS39330 and BAMF_RS21970

2. beta-D-Glucose 1-phosphate 1,6-phosphomutase, EC 5.4.2.6
   beta-D-Glucose 1-phosphate <-> beta-D-Glucose 6-phosphate  (cytosol)
   Genes: BAMF_RS27145

3. alpha,alpha-Trehalose-6-phosphate phosphoglucohydrolase, EC 3.2.1.122, 3.2.1.93
   H2O + Trehalose 6-phosphate <-> D-Glucose + D-glucose-6-phosphate  (cytosol)
   Genes: BAMF_RS24235

4. Maltodextrin glucosidase (maltotriose), EC 2.4.1.8, 3.2.1.20
   H2O + Amylotriose <-> D-Glucose + Maltose  (cytosol)
   Genes: BAMF_RS21730

5. maltose glucohydrolase, EC 3.2.1.20
   H2O + Maltose -> 2 D-Glucose  (cytosol)
   Genes: BAMF_RS21730 or BAMF_RS35440

6. CTP:alpha-D-glucose-1-phosphate cytidylyltransferase, EC 2.7.7.33
   CTP + Glucose-1-phosphate <-> PPi + CDP-glucose  (cytosol)
   Genes: BAMF_RS24005

7. Maltose-6'-phosphate 6-phosphoglucohydrolase, EC 3.2.1.122
   H2O + maltose-6-phosphate -> D-Glucose + D-glucose-6-phosphate  (cytosol)
   Genes: BAMF_RS24440

8. cellobiose glucohydrolase, EC 3.2.1.21, 3.2.1.74
   H2O + CELB -> 2 D-Glucose  (cytosol)
   Genes: BAMF_RS21970 and BAMF_RS39330

Genes: BAMF_RS21730, BAMF_RS35440, BAMF_RS39330, BAMF_RS21970, BAMF_RS27145, BAMF_RS24235, BAMF_RS24005, BAMF_RS24440

Subsystem: Starch and sucrose metabolism